Porphyrin metabolism in Homo sapiens
Subsystem of ecModel (SysBioChalmers/EnzymeConstrained_humanModels), a genome-scale metabolic model of Homo sapiens. It holds 21 reactions and 14 genes.

1. (arm)
   4 Fe2+ + 4 H+ + O2 -> pmet_HMR_3991  (extracellular)
   Genes: HPS3 or FXN or FTH1

2. (No1)
   pmet_HMR_3991 + 0.0022002 prot_Q969F9 -> 4 Fe3+ + 2 H2O  (extracellular)
   Genes: HPS3

3. (No2)
   pmet_HMR_3991 + 0.0022002 prot_Q16595 -> 4 Fe3+ + 2 H2O  (extracellular)
   Genes: FXN

4. (No3)
   pmet_HMR_3991 + 0.0022002 prot_P02794 -> 4 Fe3+ + 2 H2O  (extracellular)
   Genes: FTH1

5. (arm)
   2-amino-3-oxoadipate + H+ -> pmet_HMR_4657  (mitochondria)
   Genes: ALAS1 or CPNE7

6. (No1)
   0.00030193 prot_P13196 [extracellular] + pmet_HMR_4657 [mitochondria] -> 5-aminolevulinate [mitochondria] + CO2 [mitochondria]
   Genes: ALAS1

7. (No2)
   0.00030193 prot_Q9UBL6 [extracellular] + pmet_HMR_4657 [mitochondria] -> 5-aminolevulinate [mitochondria] + CO2 [mitochondria]
   Genes: CPNE7

8. (No1)
   2 5-aminolevulinate [cytosol] + 7.8324e-05 prot_P13716 [extracellular] -> H+ [cytosol] + 2 H2O [cytosol] + porphobilinogen [cytosol]
   Genes: ALAD

9. (No1)
   H2O [cytosol] + 4 porphobilinogen [cytosol] + 0.0044444 prot_P08397 [extracellular] -> 4 H+ [cytosol] + hydroxymethylbilane [cytosol] + 4 NH3 [cytosol]
   Genes: HMBS

10. (reversible)
   hydroxymethylbilane -> H2O + uroporphyrinogen I  (cytosol)

11. HMR 4771
   H2O + uroporphyrinogen I -> hydroxymethylbilane  (cytosol)

12. (No1)
   hydroxymethylbilane [cytosol] + 3.1211e-07 prot_P10746 [extracellular] -> H2O [cytosol] + uroporphyrinogen III [cytosol]
   Genes: UROS

13. (No1)
   4 H+ [cytosol] + uroporphyrinogen III [cytosol] + 0.00087627 prot_P06132 [extracellular] -> 4 CO2 [cytosol] + coproporphyrinogen III [cytosol]
   Genes: UROD

14. (No1)
   coproporphyrinogen III [cytosol] + 2 H+ [cytosol] + O2 [cytosol] + 0.01634 prot_P36551 [extracellular] -> 2 CO2 [cytosol] + 2 H2O [cytosol] + protoporphyrinogen IX [cytosol]
   Genes: CPOX

15. (No1)
   3 O2 [cytosol] + protoporphyrinogen IX [cytosol] + 0.0055556 prot_P50336 [extracellular] -> 3 H2O2 [cytosol] + protoporphyrin [cytosol]
   Genes: PPOX

16. (No1)
   4 H+ [cytosol] + uroporphyrinogen I [cytosol] + 0.00087627 prot_P06132 [extracellular] -> 4 CO2 [cytosol] + coproporphyrinogen I [cytosol]
   Genes: UROD

17. (No1)
   3 O2 [mitochondria] + protoporphyrinogen IX [mitochondria] + 0.0055556 prot_P50336 [extracellular] -> 3 H2O2 [mitochondria] + protoporphyrin [mitochondria]
   Genes: PPOX

18. (No1)
   Fe2+ [mitochondria] + protoporphyrin [mitochondria] + 0.0027778 prot_P22830 [extracellular] -> 2 H+ [cytosol] + heme [mitochondria]
   Genes: FECH

19. (No1)
   apocytochrome-C [mitochondria] + heme [mitochondria] + 1.5263e-07 prot_P53701 [extracellular] -> cytochrome-C [mitochondria]
   Genes: HCCS

20. (No1)
   biliverdin [cytosol] + H+ [cytosol] + NADH [cytosol] + 2.9301e-06 prot_P30043 [extracellular] -> bilirubin [cytosol] + NAD+ [cytosol]
   Genes: BLVRB

21. (No1)
   biliverdin [cytosol] + H+ [cytosol] + NADPH [cytosol] + 2.9301e-06 prot_P30043 [extracellular] -> bilirubin [cytosol] + NADP+ [cytosol]
   Genes: BLVRB

Genes: HPS3, FXN, FTH1, ALAS1, CPNE7, ALAD, HMBS, UROS, UROD, CPOX, PPOX, FECH, HCCS, BLVRB